Organism: Saccharomyces cerevisiae S288C
Source: YMDB

## Reactions of these enzymes among the pathway's metabolites
1. PA(14:0/14:1(9Z)) + Hydrogen Ion + Cytidine triphosphate => Pyrophosphate + CDP-DG(14:0/14:1(9Z)); enzyme: Phosphatidate cytidylyltransferase (CDS1), Phosphatidate cytidylyltransferase, mitochondrial (TAM41)
2. CDP-DG(14:0/14:1(9Z)) + Glycerol 3-phosphate => PGP(16:0/16:0) + Hydrogen Ion + Cytidine monophosphate; enzyme: CDP-diacylglycerol--glycerol-3-phosphate 3-phosphatidyltransferase (PGS1)
3. PGP(16:0/16:0) + water => phosphate + PG(16:0/16:0); enzyme: Phosphatidylglycerophosphatase GEP4, mitochondrial (GEP4)
4. PG(16:0/16:0) + CDP-DG(18:0/22:0) => Cytidine monophosphate + Hydrogen Ion + CL(14:0/14:1(9Z)/18:0/22:0); enzyme: Cardiolipin synthase (CRD1)
5. CL(14:0/14:1(9Z)/18:0/22:0) => 1-MLCL(0:0/14:0/14:1(9Z)/18:0); enzyme: Cld1p (N1P9W4)
6. 2-MLCL(14:0/14:1(9Z)/18:0/0:0) => CL(14:0/14:1(9Z)/18:0/22:0); enzyme: Taz1p (N1NWI7)

## Proteins
Probable 1-acyl-sn-glycerol-3-phosphate acyltransferase (SLC1, YDL052C, P33333); Glycerol-3-phosphate O-acyltransferase 1 (GPT1, YBL011W, P32784); Glycerol-3-phosphate O-acyltransferase 2 (GPT2, YKR067W, P36148); Lysophospholipid acyltransferase (ALE1, YOR175C, Q08548); CDP-diacylglycerol--glycerol-3-phosphate 3-phosphatidyltransferase (PGS1, YCL004W, P25578); Phosphatidate cytidylyltransferase (CDS1, YBR029C, P38221); Cardiolipin synthase (CRD1, YDL142C, Q07560); Lipase 5 (TGL5, YOR081C, Q12043); Lipase 4 (TGL4, YKR089C, P36165); Phosphatidylglycerophosphatase GEP4, mitochondrial (GEP4, YHR100C, P38812); Taz1p (N1NWI7); Cld1p (N1P9W4); Mitochondrial distribution and morphology protein 35 (MDM35, YKL053C-A, O60200); Mitochondrial distribution and morphology protein 10 (MDM10, YAL010C, P18409); Maintenance of mitochondrial morphology protein 1 (MMM1, YLL006W, P41800); Mitochondrial distribution and morphology protein 34 (MDM34, YGL219C, P53083); Phosphatidate cytidylyltransferase, mitochondrial (TAM41, YGR046W, P53230); Protein UPS1, mitochondrial (UPS1, YLR193C, Q05776); Lysophosphatidic acid:oleoyl-CoA acyltransferase 1 (LOA1, YPR139C, Q06508); Mitochondrial distribution and morphology protein 12 (MDM12, YOL009C, Q92328)

## Metabolites
Coenzyme A; Glycerol 3-phosphate; Pyrophosphate; LPA(16:0/0:0); Cytidine triphosphate; Palmityl-CoA; Dihydroxyacetone phosphate; Cytidine monophosphate; NADPH; NADP; hexadec-2-enoyl-CoA; palmitoyl-CoA; hydron; water; phosphate; PA(16:0/16:1(9Z)); CL(14:0/14:1(9Z)/18:0/22:0); 1-MLCL(0:0/14:0/14:1(9Z)/18:0); 2-MLCL(14:0/14:1(9Z)/18:0/0:0); CDP-DG(14:0/14:1(9Z)); CDP-DG(18:0/22:0); PA(14:0/14:1(9Z)); PGP(16:0/16:0); PG(16:0/16:0); Glycerone phosphate

Pathway: Cardiolipin Biosynthesis CL(14:0/14:1(9Z)/18:0/22:0) (PW008603)